Model Exported from COBRA Toolbox (Apolinario8/UC_projeto): Anaplerotic Reactions
Organism: an organism or community that the file does not name
3 reactions and 5 genes.
The model file names no subsystems; reactions are grouped by the subsystem or pathway that their identifiers have in BiGG, VMH, KEGG or MetaCyc, so a group may be only a fragment of its pathway.

- Isocitrate → Glyoxylate + Succinate in the mitochondrion. Isocitrate lyase (EC 4.1.3.1), encoded by COBRAProtein399.
- CO2 + H2O + Phosphoenolpyruvate → H+ + Oxaloacetate + Phosphate in the cytoplasm. phosphoenolpyruvate carboxylase (EC 4.1.1.31), encoded by COBRAProtein182 or COBRAProtein183.
- ATP + Oxaloacetate → ADP + CO2 + Phosphoenolpyruvate in the cytoplasm. phosphoenolpyruvate carboxykinase (EC 4.1.1.49), encoded by COBRAProtein750 or COBRAProtein751.